Pathway: Fatty acid metabolism - Acinetobacter variabilis
KEGG pathway avb01212
Organism: Acinetobacter variabilis (Prokaryotes > Bacteria > other Gammaproteobacteria > Acinetobacter)
Genes are placed on KEGG's reference pathway by orthology. The organism may not use every step.
Class: Pathway map

## Fatty acid biosynthesis, elongation (module M00083, complete in this genome)
Step 1: Acetyl-[acyl-carrier protein] + Malonyl-[acyl-carrier protein] => Acetoacetyl-[acp]. Acetyl-[acyl-carrier protein] + Malonyl-[acyl-carrier protein] <=> Acetoacetyl-[acp] + CO2 + Acyl-carrier protein (R04355, EC 2.3.1.41). Catalysed by 3-oxoacyl-[acyl-carrier-protein] synthase I: fabB (RYU24_23810).
Step 2: Acetoacetyl-[acp] => (3R)-3-Hydroxybutanoyl-[acyl-carrier protein]. (3R)-3-Hydroxybutanoyl-[acyl-carrier protein] + NADP+ <=> Acetoacetyl-[acp] + NADPH + H+ (R04533, EC 1.1.1.100). Catalysed by 3-oxoacyl-[acyl-carrier protein] reductase: RYU24_12850, RYU24_21550, fabG (RYU24_23900).
Step 3: (3R)-3-Hydroxybutanoyl-[acyl-carrier protein] => But-2-enoyl-[acyl-carrier protein]. (3R)-3-Hydroxybutanoyl-[acyl-carrier protein] <=> But-2-enoyl-[acyl-carrier protein] + H2O (R04428, EC 4.2.1.59). Catalysed by 3-hydroxyacyl-[acyl-carrier-protein] dehydratase: fabZ (RYU24_18090).
Step 4: But-2-enoyl-[acyl-carrier protein] => Butyryl-[acp]. Butyryl-[acp] + NAD+ <=> But-2-enoyl-[acyl-carrier protein] + NADH + H+ (R04429, EC 1.3.1.9). Catalysed by enoyl-[acyl-carrier protein] reductase I: fabI (RYU24_25710). Alternatively: Butyryl-[acp] + NADP+ <=> But-2-enoyl-[acyl-carrier protein] + NADPH + H+ (R04430, EC 1.3.1.10). Catalysed by enoyl-[acyl-carrier protein] reductase I: fabI.
Step 5: Butyryl-[acp] + Malonyl-[acyl-carrier protein] => 3-Oxohexanoyl-[acp]. Butyryl-[acp] + Malonyl-[acyl-carrier protein] <=> 3-Oxohexanoyl-[acp] + CO2 + Acyl-carrier protein (R04952, EC 2.3.1.41). Catalysed by 3-oxoacyl-[acyl-carrier-protein] synthase I: fabB.
Step 6: 3-Oxohexanoyl-[acp] => (3R)-3-Hydroxyhexanoyl-[acyl-carrier protein]. (3R)-3-Hydroxyhexanoyl-[acyl-carrier protein] + NADP+ <=> 3-Oxohexanoyl-[acp] + NADPH + H+ (R04953, EC 1.1.1.100). Catalysed by 3-oxoacyl-[acyl-carrier protein] reductase: RYU24_12850, RYU24_21550, fabG.
Step 7: (3R)-3-Hydroxyhexanoyl-[acyl-carrier protein] => trans-Hex-2-enoyl-[acp]. (3R)-3-Hydroxyhexanoyl-[acyl-carrier protein] <=> trans-Hex-2-enoyl-[acp] + H2O (R04954, EC 4.2.1.59). Catalysed by 3-hydroxyacyl-[acyl-carrier-protein] dehydratase: fabZ.
Step 8: trans-Hex-2-enoyl-[acp] => Hexanoyl-[acp]. Hexanoyl-[acp] + NAD+ <=> trans-Hex-2-enoyl-[acp] + NADH + H+ (R04955, EC 1.3.1.9). Catalysed by enoyl-[acyl-carrier protein] reductase I: fabI. Alternatively: Hexanoyl-[acp] + NADP+ <=> trans-Hex-2-enoyl-[acp] + NADPH + H+ (R04956, EC 1.3.1.10). Catalysed by enoyl-[acyl-carrier protein] reductase I: fabI.
Step 9: Hexanoyl-[acp] + Malonyl-[acyl-carrier protein] => 3-Oxooctanoyl-[acp]. Hexanoyl-[acp] + Malonyl-[acyl-carrier protein] <=> 3-Oxooctanoyl-[acp] + CO2 + Acyl-carrier protein (R04957, EC 2.3.1.41). Catalysed by 3-oxoacyl-[acyl-carrier-protein] synthase I: fabB.
Step 10: 3-Oxooctanoyl-[acp] => (3R)-3-Hydroxyoctanoyl-[acyl-carrier protein]. (3R)-3-Hydroxyoctanoyl-[acyl-carrier protein] + NADP+ <=> 3-Oxooctanoyl-[acp] + NADPH + H+ (R04536, EC 1.1.1.100). Catalysed by 3-oxoacyl-[acyl-carrier protein] reductase: RYU24_12850, RYU24_21550, fabG.
Step 11: (3R)-3-Hydroxyoctanoyl-[acyl-carrier protein] => trans-Oct-2-enoyl-[acp]. (3R)-3-Hydroxyoctanoyl-[acyl-carrier protein] <=> trans-Oct-2-enoyl-[acp] + H2O (R04537, EC 4.2.1.59). Catalysed by 3-hydroxyacyl-[acyl-carrier-protein] dehydratase: fabZ.
Step 12: trans-Oct-2-enoyl-[acp] => Octanoyl-[acp]. Octanoyl-[acp] + NAD+ <=> trans-Oct-2-enoyl-[acp] + NADH + H+ (R04958, EC 1.3.1.9). Catalysed by enoyl-[acyl-carrier protein] reductase I: fabI. Alternatively: Octanoyl-[acp] + NADP+ <=> trans-Oct-2-enoyl-[acp] + NADPH + H+ (R04959, EC 1.3.1.10). Catalysed by enoyl-[acyl-carrier protein] reductase I: fabI.
Step 13: Octanoyl-[acp] + Malonyl-[acyl-carrier protein] => 3-Oxodecanoyl-[acp]. Octanoyl-[acp] + Malonyl-[acyl-carrier protein] <=> 3-Oxodecanoyl-[acp] + CO2 + Acyl-carrier protein (R04960, EC 2.3.1.41). Catalysed by 3-oxoacyl-[acyl-carrier-protein] synthase I: fabB.
Step 14: 3-Oxodecanoyl-[acp] => (3R)-3-Hydroxydecanoyl-[acyl-carrier protein]. (3R)-3-Hydroxydecanoyl-[acyl-carrier protein] + NADP+ <=> 3-Oxodecanoyl-[acp] + NADPH (R04534, EC 1.1.1.100). Catalysed by 3-oxoacyl-[acyl-carrier protein] reductase: RYU24_12850, RYU24_21550, fabG.
Step 15: (3R)-3-Hydroxydecanoyl-[acyl-carrier protein] => trans-Dec-2-enoyl-[acp]. (3R)-3-Hydroxydecanoyl-[acyl-carrier protein] <=> trans-Dec-2-enoyl-[acp] + H2O (R04535, EC 4.2.1.59). Catalysed by 3-hydroxyacyl-[acyl-carrier-protein] dehydratase: fabZ.
Step 16: trans-Dec-2-enoyl-[acp] => Decanoyl-[acp]. Decanoyl-[acp] + NAD+ <=> trans-Dec-2-enoyl-[acp] + NADH + H+ (R04961, EC 1.3.1.9). Catalysed by enoyl-[acyl-carrier protein] reductase I: fabI. Alternatively: Decanoyl-[acp] + NADP+ <=> trans-Dec-2-enoyl-[acp] + NADPH + H+ (R04962, EC 1.3.1.10). Catalysed by enoyl-[acyl-carrier protein] reductase I: fabI.
Step 17: Decanoyl-[acp] + Malonyl-[acyl-carrier protein] => 3-Oxododecanoyl-[acp]. Decanoyl-[acp] + Malonyl-[acyl-carrier protein] <=> 3-Oxododecanoyl-[acp] + CO2 + Acyl-carrier protein (R04963, EC 2.3.1.41). Catalysed by 3-oxoacyl-[acyl-carrier-protein] synthase I: fabB.
Step 18: 3-Oxododecanoyl-[acp] => (3R)-3-Hydroxydodecanoyl-[acyl-carrier protein]. (3R)-3-Hydroxydodecanoyl-[acyl-carrier protein] + NADP+ <=> 3-Oxododecanoyl-[acp] + NADPH + H+ (R04964, EC 1.1.1.100). Catalysed by 3-oxoacyl-[acyl-carrier protein] reductase: RYU24_12850, RYU24_21550, fabG.
Step 19: (3R)-3-Hydroxydodecanoyl-[acyl-carrier protein] => trans-Dodec-2-enoyl-[acp]. (3R)-3-Hydroxydodecanoyl-[acyl-carrier protein] <=> trans-Dodec-2-enoyl-[acp] + H2O (R04965, EC 4.2.1.59). Catalysed by 3-hydroxyacyl-[acyl-carrier-protein] dehydratase: fabZ.
Step 20: trans-Dodec-2-enoyl-[acp] => Dodecanoyl-[acyl-carrier protein]. Dodecanoyl-[acyl-carrier protein] + NAD+ <=> trans-Dodec-2-enoyl-[acp] + NADH + H+ (R04724, EC 1.3.1.9). Catalysed by enoyl-[acyl-carrier protein] reductase I: fabI. Alternatively: Dodecanoyl-[acyl-carrier protein] + NADP+ <=> trans-Dodec-2-enoyl-[acp] + NADPH + H+ (R04725, EC 1.3.1.10). Catalysed by enoyl-[acyl-carrier protein] reductase I: fabI.
Step 21: Dodecanoyl-[acyl-carrier protein] + Malonyl-[acyl-carrier protein] => 3-Oxotetradecanoyl-[acp]. Dodecanoyl-[acyl-carrier protein] + Malonyl-[acyl-carrier protein] <=> 3-Oxotetradecanoyl-[acp] + CO2 + Acyl-carrier protein (R04726, EC 2.3.1.41). Catalysed by 3-oxoacyl-[acyl-carrier-protein] synthase I: fabB.
Step 22: 3-Oxotetradecanoyl-[acp] => (3R)-3-Hydroxytetradecanoyl-[acyl-carrier protein]. (3R)-3-Hydroxytetradecanoyl-[acyl-carrier protein] + NADP+ <=> 3-Oxotetradecanoyl-[acp] + NADPH + H+ (R04566, EC 1.1.1.100). Catalysed by 3-oxoacyl-[acyl-carrier protein] reductase: RYU24_12850, RYU24_21550, fabG.
Step 23: (3R)-3-Hydroxytetradecanoyl-[acyl-carrier protein] => trans-Tetradec-2-enoyl-[acp]. (3R)-3-Hydroxytetradecanoyl-[acyl-carrier protein] <=> trans-Tetradec-2-enoyl-[acp] + H2O (R04568, EC 4.2.1.59). Catalysed by 3-hydroxyacyl-[acyl-carrier-protein] dehydratase: fabZ.
Step 24: trans-Tetradec-2-enoyl-[acp] => Tetradecanoyl-[acp]. Tetradecanoyl-[acp] + NAD+ <=> trans-Tetradec-2-enoyl-[acp] + NADH + H+ (R04966, EC 1.3.1.9). Catalysed by enoyl-[acyl-carrier protein] reductase I: fabI. Alternatively: Tetradecanoyl-[acp] + NADP+ <=> trans-Tetradec-2-enoyl-[acp] + NADPH + H+ (R04967, EC 1.3.1.10). Catalysed by enoyl-[acyl-carrier protein] reductase I: fabI.
Step 25: Tetradecanoyl-[acp] + Malonyl-[acyl-carrier protein] => 3-Oxohexadecanoyl-[acp]. Tetradecanoyl-[acp] + Malonyl-[acyl-carrier protein] <=> 3-Oxohexadecanoyl-[acp] + CO2 + Acyl-carrier protein (R04968, EC 2.3.1.41). Catalysed by 3-oxoacyl-[acyl-carrier-protein] synthase I: fabB.
Step 26: 3-Oxohexadecanoyl-[acp] => (3R)-3-Hydroxypalmitoyl-[acyl-carrier protein]. (3R)-3-Hydroxypalmitoyl-[acyl-carrier protein] + NADP+ <=> 3-Oxohexadecanoyl-[acp] + NADPH + H+ (R04543, EC 1.1.1.100). Catalysed by 3-oxoacyl-[acyl-carrier protein] reductase: RYU24_12850, RYU24_21550, fabG.
Step 27: (3R)-3-Hydroxypalmitoyl-[acyl-carrier protein] => trans-Hexadec-2-enoyl-[acp]. (3R)-3-Hydroxypalmitoyl-[acyl-carrier protein] <=> trans-Hexadec-2-enoyl-[acp] + H2O (R04544, EC 4.2.1.59). Catalysed by 3-hydroxyacyl-[acyl-carrier-protein] dehydratase: fabZ.
Step 28: trans-Hexadec-2-enoyl-[acp] => Hexadecanoyl-[acp]. Hexadecanoyl-[acp] + NAD+ <=> trans-Hexadec-2-enoyl-[acp] + NADH + H+ (R04969, EC 1.3.1.9). Catalysed by enoyl-[acyl-carrier protein] reductase I: fabI. Alternatively: Hexadecanoyl-[acp] + NADP+ <=> trans-Hexadec-2-enoyl-[acp] + NADPH + H+ (R04970, EC 1.3.1.10). Catalysed by enoyl-[acyl-carrier protein] reductase I: fabI.

## beta-Oxidation (module M00087, complete in this genome)
Step 1: Palmitoyl-CoA => trans-Hexadec-2-enoyl-CoA. Palmitoyl-CoA + FAD <=> trans-Hexadec-2-enoyl-CoA + FADH2 (R01279, EC 1.3.8.7, 1.3.8.8, 1.3.99.-). Catalysed by acyl-CoA dehydrogenase: acadM (RYU24_14610), RYU24_14910; long-chain-acyl-CoA dehydrogenase: fadE_1 (RYU24_04780), acadL (RYU24_10850); acyl-CoA dehydrogenase: fadE_2 (RYU24_20470).
Step 2: trans-Hexadec-2-enoyl-CoA <=> (S)-3-Hydroxyhexadecanoyl-CoA. (S)-3-Hydroxyhexadecanoyl-CoA <=> trans-Hexadec-2-enoyl-CoA + H2O (R04738, EC 4.2.1.17). Catalysed by enoyl-CoA hydratase: dcaE (RYU24_15890); 3-hydroxyacyl-CoA dehydrogenase / enoyl-CoA hydratase / 3-hydroxybutyryl-CoA epimerase: RYU24_06780; 3-hydroxyacyl-CoA dehydrogenase / enoyl-CoA hydratase / 3-hydroxybutyryl-CoA epimerase / enoyl-CoA isomerase: fadB (RYU24_28310).
Step 3: (S)-3-Hydroxyhexadecanoyl-CoA <=> 3-Oxopalmitoyl-CoA. (S)-3-Hydroxyhexadecanoyl-CoA + NAD+ <=> 3-Oxopalmitoyl-CoA + NADH + H+ (R04737, EC 1.1.1.35). Catalysed by 3-hydroxyacyl-CoA dehydrogenase / enoyl-CoA hydratase / 3-hydroxybutyryl-CoA epimerase: RYU24_06780; 3-hydroxyacyl-CoA dehydrogenase / enoyl-CoA hydratase / 3-hydroxybutyryl-CoA epimerase / enoyl-CoA isomerase: fadB.
Step 4: 3-Oxopalmitoyl-CoA <=> Tetradecanoyl-CoA + Acetyl-CoA. Tetradecanoyl-CoA + Acetyl-CoA <=> CoA + 3-Oxopalmitoyl-CoA (R03991, EC 2.3.1.16). Catalysed by acetyl-CoA acyltransferase: fadA_2 (RYU24_28320).
Step 5: Tetradecanoyl-CoA => trans-Tetradec-2-enoyl-CoA. Tetradecanoyl-CoA + FAD <=> trans-Tetradec-2-enoyl-CoA + FADH2 (R03990, EC 1.3.8.7, 1.3.8.8, 1.3.99.-). Catalysed by acyl-CoA dehydrogenase: acadM, RYU24_14910; long-chain-acyl-CoA dehydrogenase: fadE_1, acadL; acyl-CoA dehydrogenase: fadE_2.
Step 6: trans-Tetradec-2-enoyl-CoA <=> (S)-3-Hydroxytetradecanoyl-CoA. (S)-3-Hydroxytetradecanoyl-CoA <=> trans-Tetradec-2-enoyl-CoA + H2O (R04740, EC 4.2.1.17). Catalysed by enoyl-CoA hydratase: dcaE; 3-hydroxyacyl-CoA dehydrogenase / enoyl-CoA hydratase / 3-hydroxybutyryl-CoA epimerase: RYU24_06780; 3-hydroxyacyl-CoA dehydrogenase / enoyl-CoA hydratase / 3-hydroxybutyryl-CoA epimerase / enoyl-CoA isomerase: fadB.
Step 7: (S)-3-Hydroxytetradecanoyl-CoA <=> 3-Oxotetradecanoyl-CoA. (S)-3-Hydroxytetradecanoyl-CoA + NAD+ <=> 3-Oxotetradecanoyl-CoA + NADH (R04739, EC 1.1.1.35). Catalysed by 3-hydroxyacyl-CoA dehydrogenase / enoyl-CoA hydratase / 3-hydroxybutyryl-CoA epimerase: RYU24_06780; 3-hydroxyacyl-CoA dehydrogenase / enoyl-CoA hydratase / 3-hydroxybutyryl-CoA epimerase / enoyl-CoA isomerase: fadB.
Step 8: 3-Oxotetradecanoyl-CoA <=> Lauroyl-CoA + Acetyl-CoA. Lauroyl-CoA + Acetyl-CoA <=> CoA + 3-Oxotetradecanoyl-CoA (R03858, EC 2.3.1.16). Catalysed by acetyl-CoA acyltransferase: fadA_2.
Step 9: Lauroyl-CoA => 2-trans-Dodecenoyl-CoA. Lauroyl-CoA + FAD <=> 2-trans-Dodecenoyl-CoA + FADH2 (R03857, EC 1.3.8.7, 1.3.8.8, 1.3.99.-). Catalysed by acyl-CoA dehydrogenase: acadM, RYU24_14910; long-chain-acyl-CoA dehydrogenase: fadE_1, acadL; acyl-CoA dehydrogenase: fadE_2.
Step 10: 2-trans-Dodecenoyl-CoA <=> (S)-3-Hydroxydodecanoyl-CoA. (S)-3-Hydroxydodecanoyl-CoA <=> 2-trans-Dodecenoyl-CoA + H2O (R04170, EC 4.2.1.17). Catalysed by enoyl-CoA hydratase: dcaE; 3-hydroxyacyl-CoA dehydrogenase / enoyl-CoA hydratase / 3-hydroxybutyryl-CoA epimerase: RYU24_06780; 3-hydroxyacyl-CoA dehydrogenase / enoyl-CoA hydratase / 3-hydroxybutyryl-CoA epimerase / enoyl-CoA isomerase: fadB.
Step 11: (S)-3-Hydroxydodecanoyl-CoA <=> 3-Oxododecanoyl-CoA. (S)-3-Hydroxydodecanoyl-CoA + NAD+ <=> 3-Oxododecanoyl-CoA + NADH + H+ (R04741, EC 1.1.1.35). Catalysed by 3-hydroxyacyl-CoA dehydrogenase / enoyl-CoA hydratase / 3-hydroxybutyryl-CoA epimerase: RYU24_06780; 3-hydroxyacyl-CoA dehydrogenase / enoyl-CoA hydratase / 3-hydroxybutyryl-CoA epimerase / enoyl-CoA isomerase: fadB.
Step 12: 3-Oxododecanoyl-CoA <=> Decanoyl-CoA + Acetyl-CoA. Decanoyl-CoA + Acetyl-CoA <=> CoA + 3-Oxododecanoyl-CoA (R04742, EC 2.3.1.16). Catalysed by acetyl-CoA acyltransferase: fadA_2.
Step 13: Decanoyl-CoA => trans-Dec-2-enoyl-CoA. Decanoyl-CoA + FAD <=> trans-Dec-2-enoyl-CoA + FADH2 (R04754, EC 1.3.8.7, 1.3.8.8, 1.3.99.-). Catalysed by acyl-CoA dehydrogenase: acadM, RYU24_14910; long-chain-acyl-CoA dehydrogenase: fadE_1, acadL; acyl-CoA dehydrogenase: fadE_2.
Step 14: trans-Dec-2-enoyl-CoA <=> (S)-Hydroxydecanoyl-CoA. (S)-Hydroxydecanoyl-CoA <=> trans-Dec-2-enoyl-CoA + H2O (R04744, EC 4.2.1.17). Catalysed by enoyl-CoA hydratase: dcaE; 3-hydroxyacyl-CoA dehydrogenase / enoyl-CoA hydratase / 3-hydroxybutyryl-CoA epimerase: RYU24_06780; 3-hydroxyacyl-CoA dehydrogenase / enoyl-CoA hydratase / 3-hydroxybutyryl-CoA epimerase / enoyl-CoA isomerase: fadB.
Step 15: (S)-Hydroxydecanoyl-CoA <=> 3-Oxodecanoyl-CoA. Reaction R04743. No gene is listed for this step.
Step 16: 3-Oxodecanoyl-CoA <=> Octanoyl-CoA + Acetyl-CoA. Octanoyl-CoA + Acetyl-CoA <=> CoA + 3-Oxodecanoyl-CoA (R03778, EC 2.3.1.16). Catalysed by acetyl-CoA acyltransferase: fadA_2.
Step 17: Octanoyl-CoA => trans-Oct-2-enoyl-CoA. Octanoyl-CoA + FAD <=> trans-Oct-2-enoyl-CoA + FADH2 (R03777, EC 1.3.8.7, 1.3.8.8, 1.3.99.-). Catalysed by acyl-CoA dehydrogenase: acadM, RYU24_14910; long-chain-acyl-CoA dehydrogenase: fadE_1, acadL; acyl-CoA dehydrogenase: fadE_2.
Step 18: trans-Oct-2-enoyl-CoA <=> (S)-3-Hydroxyoctanoyl-CoA. (S)-3-Hydroxyoctanoyl-CoA <=> trans-Oct-2-enoyl-CoA + H2O (R04746, EC 4.2.1.17). Catalysed by enoyl-CoA hydratase: dcaE; 3-hydroxyacyl-CoA dehydrogenase / enoyl-CoA hydratase / 3-hydroxybutyryl-CoA epimerase: RYU24_06780; 3-hydroxyacyl-CoA dehydrogenase / enoyl-CoA hydratase / 3-hydroxybutyryl-CoA epimerase / enoyl-CoA isomerase: fadB.
Step 19: (S)-3-Hydroxyoctanoyl-CoA <=> 3-Oxooctanoyl-CoA. (S)-3-Hydroxyoctanoyl-CoA + NAD+ <=> 3-Oxooctanoyl-CoA + NADH + H+ (R04745, EC 1.1.1.35). Catalysed by 3-hydroxyacyl-CoA dehydrogenase / enoyl-CoA hydratase / 3-hydroxybutyryl-CoA epimerase: RYU24_06780; 3-hydroxyacyl-CoA dehydrogenase / enoyl-CoA hydratase / 3-hydroxybutyryl-CoA epimerase / enoyl-CoA isomerase: fadB.
Step 20: 3-Oxooctanoyl-CoA <=> Hexanoyl-CoA + Acetyl-CoA. Hexanoyl-CoA + Acetyl-CoA <=> CoA + 3-Oxooctanoyl-CoA (R04747, EC 2.3.1.16). Catalysed by acetyl-CoA acyltransferase: fadA_2.
Step 21: Hexanoyl-CoA => trans-Hex-2-enoyl-CoA. Hexanoyl-CoA + FAD <=> trans-Hex-2-enoyl-CoA + FADH2 (R04751, EC 1.3.8.7, 1.3.8.8, 1.3.99.-). Catalysed by acyl-CoA dehydrogenase: acadM, RYU24_14910; long-chain-acyl-CoA dehydrogenase: fadE_1, acadL; acyl-CoA dehydrogenase: fadE_2.
Step 22: trans-Hex-2-enoyl-CoA <=> (S)-Hydroxyhexanoyl-CoA. (S)-Hydroxyhexanoyl-CoA <=> trans-Hex-2-enoyl-CoA + H2O (R04749, EC 4.2.1.17). Catalysed by enoyl-CoA hydratase: dcaE; 3-hydroxyacyl-CoA dehydrogenase / enoyl-CoA hydratase / 3-hydroxybutyryl-CoA epimerase: RYU24_06780; 3-hydroxyacyl-CoA dehydrogenase / enoyl-CoA hydratase / 3-hydroxybutyryl-CoA epimerase / enoyl-CoA isomerase: fadB.
Step 23: (S)-Hydroxyhexanoyl-CoA <=> 3-Oxohexanoyl-CoA. (S)-Hydroxyhexanoyl-CoA + NAD+ <=> 3-Oxohexanoyl-CoA + NADH + H+ (R04748, EC 1.1.1.35). Catalysed by 3-hydroxyacyl-CoA dehydrogenase / enoyl-CoA hydratase / 3-hydroxybutyryl-CoA epimerase: RYU24_06780; 3-hydroxyacyl-CoA dehydrogenase / enoyl-CoA hydratase / 3-hydroxybutyryl-CoA epimerase / enoyl-CoA isomerase: fadB.
Step 24: 3-Oxohexanoyl-CoA <=> Butanoyl-CoA + Acetyl-CoA. Acetyl-CoA + Butanoyl-CoA <=> CoA + 3-Oxohexanoyl-CoA (R01177, EC 2.3.1.16, 2.3.1.9). Catalysed by acetyl-CoA C-acetyltransferase: fadA_1 (RYU24_06790), thlA_1 (RYU24_06850), fadI (RYU24_12840), thlA_2 (RYU24_15230); acetyl-CoA acyltransferase: fadA_2.
Step 25: Butanoyl-CoA <=> Crotonoyl-CoA. Butanoyl-CoA + FAD <=> FADH2 + Crotonoyl-CoA (R01175, EC 1.3.8.7, 1.3.99.-). Catalysed by acyl-CoA dehydrogenase: acadM, RYU24_14910; acyl-CoA dehydrogenase: fadE_2.
Step 26: Crotonoyl-CoA <=> (S)-3-Hydroxybutanoyl-CoA. (S)-3-Hydroxybutanoyl-CoA <=> Crotonoyl-CoA + H2O (R03026, EC 4.2.1.17). Catalysed by enoyl-CoA hydratase: dcaE; 3-hydroxyacyl-CoA dehydrogenase / enoyl-CoA hydratase / 3-hydroxybutyryl-CoA epimerase: RYU24_06780; 3-hydroxyacyl-CoA dehydrogenase / enoyl-CoA hydratase / 3-hydroxybutyryl-CoA epimerase / enoyl-CoA isomerase: fadB.
Step 27: (S)-3-Hydroxybutanoyl-CoA <=> Acetoacetyl-CoA. (S)-3-Hydroxybutanoyl-CoA + NAD+ <=> Acetoacetyl-CoA + NADH + H+ (R01975, EC 1.1.1.35). Catalysed by 3-hydroxyacyl-CoA dehydrogenase / enoyl-CoA hydratase / 3-hydroxybutyryl-CoA epimerase: RYU24_06780; 3-hydroxyacyl-CoA dehydrogenase / enoyl-CoA hydratase / 3-hydroxybutyryl-CoA epimerase / enoyl-CoA isomerase: fadB.
Step 28: Acetoacetyl-CoA <=> Acetyl-CoA. 2 Acetyl-CoA <=> CoA + Acetoacetyl-CoA (R00238, EC 2.3.1.16, 2.3.1.9). Catalysed by acetyl-CoA C-acetyltransferase: fadA_1, thlA_1, fadI, thlA_2; acetyl-CoA acyltransferase: fadA_2.

## Fatty acid biosynthesis, initiation (module M00082, partly present)
Step 1: Acetyl-CoA => Malonyl-CoA. ATP + Acetyl-CoA + HCO3- <=> ADP + Orthophosphate + Malonyl-CoA (R00742, EC 6.4.1.2). Catalysed by acetyl-CoA carboxylase, biotin carboxylase subunit: accC (RYU24_16980); acetyl-CoA carboxylase carboxyl transferase subunit alpha: accA (RYU24_06310); acetyl-CoA carboxylase carboxyl transferase subunit beta: accD (RYU24_24790); acetyl-CoA carboxylase biotin carboxyl carrier protein: accB (RYU24_16970).
Step 2: Malonyl-CoA => Malonyl-[acyl-carrier protein]. Malonyl-CoA + Acyl-carrier protein <=> CoA + Malonyl-[acyl-carrier protein] (R01626, EC 2.3.1.39). Catalysed by [acyl-carrier-protein] S-malonyltransferase: fabD (RYU24_23910).
Step 3: From the substrate of step 1: Acetyl-CoA => Acetyl-[acyl-carrier protein]. Reaction R01624. No gene is listed for this step.
Step 4: Acetyl-[acyl-carrier protein] + Malonyl-[acyl-carrier protein] => Acetoacetyl-[acp]. Reaction R04355 (fabB), as in step 1 of module M00083.

## Further reactions
  Hexadecanoic acid => Palmitoyl-CoA. ATP + Hexadecanoic acid + CoA <=> AMP + Palmitoyl-CoA + Diphosphate (R01280, EC 6.2.1.3). Catalysed by long-chain-fatty-acid---CoA ligase: fadD_1 (RYU24_02260), fadD_2 (RYU24_16000).
  Hexadecanoyl-[acp] => 3-Oxostearoyl-[acp]. Hexadecanoyl-[acp] + Malonyl-[acyl-carrier protein] <=> 3-Oxostearoyl-[acp] + Acyl-carrier protein + CO2 (R07762, EC 2.3.1.41). Catalysed by 3-oxoacyl-[acyl-carrier-protein] synthase I: fabB.
  3-Oxostearoyl-[acp] => (3R)-3-Hydroxyoctadecanoyl-[acyl-carrier protein]. 3-Oxostearoyl-[acp] + NADPH + H+ <=> (3R)-3-Hydroxyoctadecanoyl-[acyl-carrier protein] + NADP+ (R07763, EC 1.1.1.100). Catalysed by 3-oxoacyl-[acyl-carrier protein] reductase: RYU24_12850, RYU24_21550, fabG.
  (3R)-3-Hydroxyoctadecanoyl-[acyl-carrier protein] => (2E)-Octadecenoyl-[acp]. (3R)-3-Hydroxyoctadecanoyl-[acyl-carrier protein] <=> (2E)-Octadecenoyl-[acp] + H2O (R07764, EC 2.3.1.-, 4.2.1.-). Catalysed by 3-hydroxyacyl-[acyl-carrier-protein] dehydratase: fabZ.
  (2E)-Octadecenoyl-[acp] => Octadecanoyl-[acyl-carrier protein]. (2E)-Octadecenoyl-[acp] + NADH + H+ <=> Octadecanoyl-[acyl-carrier protein] + NAD+ (R07765, EC 1.3.1.9). Catalysed by enoyl-[acyl-carrier protein] reductase I: fabI.
  Links Stearoyl-CoA and Oleoyl-CoA. Stearoyl-CoA + 2 Ferrocytochrome b5 + Oxygen + 2 H+ <=> Oleoyl-CoA + 2 Ferricytochrome b5 + 2 H2O (R02222, EC 1.14.19.1). Catalysed by stearoyl-CoA desaturase (Delta-9 desaturase): olE1 (RYU24_24910).
  Links Stearoyl-CoA and Oleoyl-CoA. Stearoyl-CoA + NADPH + H+ + Oxygen <=> Oleoyl-CoA + NADP+ + 2 H2O (R12048, EC 1.14.19.-). Catalysed by NADPH-dependent stearoyl-CoA 9-desaturase: des6_1 (RYU24_15480), des6_2 (RYU24_18880); stearoyl-CoA 9-desaturase NADPH oxidoreductase: hmp_1 (RYU24_15470), hmp_2 (RYU24_18890).

## Modules complete in this genome
  beta-Oxidation, acyl-CoA synthesis (M00086)
  Fatty acid biosynthesis, elongation (M00083)
  beta-Oxidation (M00087)
